One subsystem of AGORA2 Bacillus cereus m1550, a genome-scale metabolic model of Bacillus cereus m1550, version 2.01: 45 reactions and 60 genes.

1. (S)-2-methylbutanoyl-CoA:enzyme N6-(dihydrolipoyl)lysine S-(2-methylbutanoyl)transferase, EC 2.3.1.168
   2-methylbutanoyl-CoA(4-) + dihydrolipoamide <-> S-(2-Methylbutanoyl)-dihydrolipoamide + CoA  (cytosol)
   Genes: BCERE0011_RS19925

2. 3-methylbutanoyl-CoA:enzyme N6-(dihydrolipoyl)lysine, EC 2.3.1.168
   dihydrolipoamide + Isovaleryl-CoA <-> S-(2-Methylbutanoyl)-dihydrolipoamide + CoA  (cytosol)
   Genes: BCERE0011_RS19925

3. LPAMMBT2, EC 1.2.4.4
   2-Methyl-1-hydroxybutyl-TPP + lipoamide <-> S-(2-Methylbutanoyl)-dihydrolipoamide + Thiamine diphosphate  (cytosol)
   Genes: BCERE0011_RS19935 and BCERE0011_RS19930

4. Branched-chain alpha-keto acid dehydrogenase, E1 component, beta subunit (EC 1.2.4.4)
   3-methyl-2-oxobutanoate + H+ + Thiamine diphosphate -> 2-Methyl-1-hydroxypropyl-TPP + CO2  (cytosol)
   Genes: BCERE0011_RS19930 and BCERE0011_RS19935

5. LPAMMPT, EC 1.2.4.4
   2-Methyl-1-hydroxypropyl-TPP + lipoamide <-> S-(2-Methylpropanoyl)-dihydrolipoamide + Thiamine diphosphate  (cytosol)
   Genes: BCERE0011_RS19930 and BCERE0011_RS19935

6. 2-methylpropanoyl-coa[c]:enzyme N6-(dihydrolipoyl)lysine, EC 2.3.1.168
   dihydrolipoamide + isobutyryl-CoA(4-) <-> S-(2-Methylpropanoyl)-dihydrolipoamide + CoA  (cytosol)
   Genes: BCERE0011_RS19925

7. 3 methyl 2 oxopentanoate decarboxylase, EC 1.2.4.4
   3-methyl-2-oxopentanoate + H+ + Thiamine diphosphate -> 2-Methyl-1-hydroxybutyl-TPP + CO2  (cytosol)
   Genes: BCERE0011_RS19930 and BCERE0011_RS19935

8. 4-methyl-2-oxopentanoate decarboxylase, EC 1.2.4.4
   4-methyl-2-oxopentanoate + H+ + Thiamine diphosphate -> 3-Methyl-1-hydroxybutyl-TPP + CO2  (cytosol)
   Genes: BCERE0011_RS19930 and BCERE0011_RS19935

9. LPAMMBT, EC 1.2.4.4
   3-Methyl-1-hydroxybutyl-TPP + lipoamide <-> S-(3-Methylbutanoyl)-dihydrolipoamide + Thiamine diphosphate  (cytosol)
   Genes: BCERE0011_RS19935 and BCERE0011_RS19930

10. (S)-2-Aceto-2-hydroxybutanoate pyruvate-lyase (carboxylating), EC 2.2.1.6
   2-Oxobutanoate + Hydroxy ethyl Thiamin diphosphate <-> (S)-2-Aceto-2-hydroxybutanoate + Thiamine diphosphate  (cytosol)
   Genes: 526969.3.1083_7.peg or 526969.3.1084_6.peg or 526969.3.1497_7.peg or 526969.3.1498_6.peg

11. (S)-2-Aceto-2-hydroxybutanoate isomerase, EC 1.1.1.86, 5.4.99.3
   (S)-2-Aceto-2-hydroxybutanoate <-> (R)-3-Hydroxy-3-methyl-2-oxopentanoate  (cytosol)
   Genes: (BCERE0011_RS08455 or BCERE0011_RS06765) or (BCERE0011_RS06765 or BCERE0011_RS08455)

12. (R)-2,3-Dihydroxy-3-methylpentanoate:NADP+ oxidoreductase, EC 1.1.1.86
   (R)-2,3-Dihydroxy-3-methylpentanoate + NADP+ <-> (R)-3-Hydroxy-3-methyl-2-oxopentanoate + H+ + NADPH  (cytosol)
   Genes: (BCERE0011_RS08455 or BCERE0011_RS06765) or (BCERE0011_RS08455 or BCERE0011_RS06765)

13. ketol-acid reductoisomerase (2-Acetolactate), EC 1.1.1.86
   (S)-2-Aceto-2-hydroxybutanoate + H+ + NADPH <-> (R)-2,3-Dihydroxy-3-methylpentanoate + NADP+  (cytosol)
   Genes: 526969.3.1082.peg or 526969.3.1496.peg

14. Dihydroxy-acid dehydratase (2,3-dihydroxy-3-methylpentanoate), EC 4.2.1.9
   (R)-2,3-Dihydroxy-3-methylpentanoate -> 3-methyl-2-oxopentanoate + H2O  (cytosol)
   Genes: 526969.3.1495.peg

15. Isoleucine Transaminase, EC 2.6.1.42
   2-Oxoglutarate + L-isoleucine <-> 3-methyl-2-oxopentanoate + L-glutamate  (cytosol)
   Genes: 526969.3.1085_18.peg or 526969.3.1499_18.peg

16. Leucine Transaminase, EC 2.6.1.42, 2.6.1.6, 2.6.1.67
   2-Oxoglutarate + L-leucine <-> 4-methyl-2-oxopentanoate + L-glutamate  (cytosol)
   Genes: 526969.3.1085_18.peg or 526969.3.1499_18.peg

17. Valine Transaminase, EC 2.6.1.42, 2.6.1.6
   2-Oxoglutarate + L-valine <-> 3-methyl-2-oxobutanoate + L-glutamate  (cytosol)
   Genes: 526969.3.1085_18.peg or 526969.3.1499_18.peg

18. 3-methyl-2-oxobutanoate synthase, EC 2.3.3.13, 4.1.3.12
   3-Carboxy-3-hydroxy-4-methylpentanoate + CoA + H+ <-> 3-methyl-2-oxobutanoate + Acetyl-CoA + H2O  (cytosol)
   Genes: 526969.3.1081.peg

19. pyruvatethiamin diphosphate acetaldehydetransferase, EC 2.2.1.6
   H+ + Pyruvate + Thiamine diphosphate -> CO2 + Hydroxy ethyl Thiamin diphosphate  (cytosol)
   Genes: BCERE0011_RS11585 or ((BCERE0011_RS08460 or BCERE0011_RS06770 or WP_000822952.1) and (BCERE0011_RS08465 or BCERE0011_RS06775)) or BCERE0011_RS04120 or (BCERE0011_RS19750 and BCERE0011_RS19755) or (WP_000095876.1 or WP_002153104.1 or WP_000103510.1) or BCERE0011_RS11585

20. 2-Acetolactate pyruvate-lyase (carboxylating), EC 2.2.1.6
   (S)-2-Acetolactate + Thiamine diphosphate <-> Hydroxy ethyl Thiamin diphosphate + Pyruvate  (cytosol)
   Genes: 526969.3.1083_7.peg or 526969.3.1084_6.peg or 526969.3.1497_7.peg or 526969.3.1498_6.peg

21. acetolactate synthase, EC 2.2.1.6
   H+ + 2 Pyruvate -> (S)-2-Acetolactate + CO2  (cytosol)
   Genes: WP_000103510.1 or WP_002153104.1 or WP_000095876.1

22. (S)-2-Acetolactate isomerase, EC 5.4.99.3, 1.1.1.86
   (S)-2-Acetolactate <-> 2-Oxo-3-hydroxyisovalerate  (cytosol)
   Genes: 526969.3.1082.peg or 526969.3.1496.peg

23. ketol-acid reductoisomerase (2,3-dihydroxy-3-methylbutanoate), EC 1.1.1.86
   (R)-2,3-Dihydroxy-3-methylbutanoate + NADP+ <-> 2-Oxo-3-hydroxyisovalerate + H+ + NADPH  (cytosol)
   Genes: 526969.3.1082.peg or 526969.3.1496.peg

24. ketol-acid reductoisomerase (2,3-dihydroxy-3-methylbutanoate), EC 1.1.1.86
   (R)-2,3-Dihydroxy-3-methylbutanoate + NADP+ <-> (S)-2-Acetolactate + H+ + NADPH  (cytosol)
   Genes: 526969.3.1082.peg or 526969.3.1496.peg

25. Lipoamide synthase, EC 1.2.4.1
   S-Acetyldihydrolipoamide + Thiamine diphosphate -> Hydroxy ethyl Thiamin diphosphate + lipoamide  (cytosol)
   Genes: BCERE0011_RS19750 and BCERE0011_RS19755

26. 3-hydroxyisobutyryl-CoA hydrolase, EC 3.1.2.4
   (S)-3-Hydroxyisobutyryl-CoA + H2O -> 3-hydroxy-2-methylpropanoate + CoA + H+  (cytosol)
   Genes: (BCERE0011_RS11090 or WP_000139776.1) or (WP_000139776.1 or BCERE0011_RS11090)

27. 3 hydroxyisobutyrate dehydrogenase, EC 1.1.1.31
   3-hydroxy-2-methylpropanoate + NAD+ -> 2-methyl-3-oxopropanoate + H+ + NADH  (cytosol)
   Genes: (WP_000719409.1 or BCERE0011_RS11105) or (WP_000486374.1 or BCERE0011_RS24040) or (WP_000719409.1 or BCERE0011_RS11105)

28. methylmalonate-semialdehyde dehydrogenase, EC 1.2.1.27
   2-methyl-3-oxopropanoate + CoA + NAD+ -> CO2 + NADH + Propanoyl-CoA  (cytosol)
   Genes: BCERE0011_RS11100

29. (S)-2-methylbutanoyl-CoA:oxygen 2,3-oxidoreductase, EC 1.3.8.1
   2 2-methylbutanoyl-CoA(4-) + O2 -> 2 2-methylcrotonoyl-CoA(4-) + 2 H2O  (cytosol)
   Genes: BCERE0011_RS25705 or BCERE0011_RS25700 or BCERE0011_RS13995 or BCERE0011_RS11110 or BCERE0011_RS24050

30. 3-Methylbutanoyl-CoA:(acceptor) 2,3-oxidoreductase, EC 1.3.8.4
   FAD + Isovaleryl-CoA <-> 3-methylbut-2-enoyl-CoA(4-) + FADH2  (cytosol)
   Genes: BCERE0011_RS11310

31. Methylcrotonyl-CoA carboxylase, EC 6.4.1.4
   3-methylbut-2-enoyl-CoA(4-) + ATP + Bicarbonate <-> trans-3-methylglutaconyl-CoA(5-) + ADP + H+ + phosphate  (cytosol)
   Genes: BCERE0011_RS11285 and BCERE0011_RS11305

32. (S)-3-Hydroxy-3-methylglutaryl-CoA hydro-lyase, EC 4.2.1.18
   Hydroxymethylglutaryl-CoA <-> trans-3-methylglutaconyl-CoA(5-) + H2O  (cytosol)
   Genes: BCERE0011_RS11290 or BCERE0011_RS11290

33. acyl-CoA dehydrogenase (Isobutiryl-CoA), EC 1.3.8.1
   2 isobutyryl-CoA(4-) + O2 -> 2 2-Methylprop-2-enoyl-CoA + 2 H2O  (cytosol)
   Genes: BCERE0011_RS24050 or BCERE0011_RS25700 or BCERE0011_RS25705 or BCERE0011_RS11110 or BCERE0011_RS13995

34. (2S)-alpha-Leucine 2,3-aminomutase
   L-leucine <-> (3R)-beta-Leucine  (cytosol)
   Genes: WP_000616736.1 or BCERE0011_RS23470 or WP_001002074.1

35. dihydroxy-acid dehydratase (2,3-dihydroxy-3-methylbutanoate), EC 4.2.1.9
   (R)-2,3-Dihydroxy-3-methylbutanoate -> 3-methyl-2-oxobutanoate + H2O  (cytosol)
   Genes: 526969.3.1495.peg

36. (2R,3S)-3-methylmalate:NAD+ oxidoreductase
   D-erythro-3-Methylmalate + NAD+ -> 2-Oxobutanoate + CO2 + NADH  (cytosol)
   Genes: 526969.3.1080.peg

37. 3-isopropylmalate dehydrogenase (EC 1.1.1.85)
   3-Carboxy-2-hydroxy-4-methylpentanoate + NAD+ <-> 3-Carboxy-4-methyl-2-oxopentanoate + H+ + NADH  (cytosol)
   Genes: 526969.3.1080.peg

38. 2-Oxo-4-methyl-3-carboxypentanoate decarboxylation, EC 1.1.1.85
   3-Carboxy-4-methyl-2-oxopentanoate + H+ -> 4-methyl-2-oxopentanoate + CO2  (cytosol)

39. 3-isopropylmalate dehydratase, EC 4.2.1.33
   3-Carboxy-2-hydroxy-4-methylpentanoate <-> 2-Isopropylmaleate + H2O  (cytosol)
   Genes: 526969.3.1078_16.peg or 526969.3.1079_15.peg

40. 2-isopropylmalate hydratase, EC 4.2.1.33
   2-Isopropylmaleate + H2O <-> 3-Carboxy-3-hydroxy-4-methylpentanoate  (cytosol)
   Genes: 526969.3.1078_16.peg or 526969.3.1079_15.peg

41. L-leucine:NAD+ oxidoreductase(deaminating) irreversible
   H2O + L-leucine + NAD+ -> 4-methyl-2-oxopentanoate + H+ + NADH + Ammonium  (cytosol)
   Genes: WP_000171355.1 or BCERE0011_RS19950

42. ile-L[c]:nad[c]+ oxidoreductase(deaminating) irreversible
   H2O + L-isoleucine + NAD+ -> 3-methyl-2-oxopentanoate + H+ + NADH + Ammonium  (cytosol)
   Genes: BCERE0011_RS19950 or WP_000171355.1

43. 2-Methylacetyl-CoA thiolase, EC 2.3.1.16
   2-methylacetoacetyl-CoA(4-) + CoA -> Acetyl-CoA + Propanoyl-CoA  (cytosol)
   Genes: BCERE0011_RS25715 or (BCERE0011_RS19485 or BCERE0011_RS17245 or BCERE0011_RS24045)

44. (2R,3S)-2-methylmalyl-CoA hydro-lyase (2-methylfumaryl-CoA-forming)
   L-erythro-3-Methylmalyl-CoA <-> H2O + H+ + Mesaconyl-CoA  (cytosol)
   Genes: WP_000111564.1 or WP_000911292.1 or WP_000406890.1 or BCERE0011_RS21705 or WP_000914180.1

45. methylmalonate-semialdehyde dehydrogenase (malonic semialdehyde), EC 1.2.1.27
   CoA + 3-oxopropanoate + NAD+ -> Acetyl-CoA + CO2 + NADH  (cytosol)
   Genes: BCERE0011_RS11100

Genes: BCERE0011_RS08455, BCERE0011_RS06765, BCERE0011_RS19925, BCERE0011_RS11090, WP_000139776.1, BCERE0011_RS19930, BCERE0011_RS19935, 526969.3.1081.peg, 526969.3.1083_7.peg, 526969.3.1084_6.peg, 526969.3.1497_7.peg, 526969.3.1498_6.peg, WP_000103510.1, WP_002153104.1, WP_000095876.1, BCERE0011_RS11585, BCERE0011_RS08460, BCERE0011_RS06770, WP_000822952.1, BCERE0011_RS08465, BCERE0011_RS06775, BCERE0011_RS04120, BCERE0011_RS19750, BCERE0011_RS19755, BCERE0011_RS25705, BCERE0011_RS25700, BCERE0011_RS13995, BCERE0011_RS11110, BCERE0011_RS24050, BCERE0011_RS11310, 526969.3.1082.peg, 526969.3.1496.peg, WP_000616736.1, BCERE0011_RS23470, WP_001002074.1, 526969.3.1495.peg, WP_000719409.1, BCERE0011_RS11105, WP_000486374.1, BCERE0011_RS24040, 526969.3.1085_18.peg, 526969.3.1499_18.peg, 526969.3.1080.peg, 526969.3.1078_16.peg, 526969.3.1079_15.peg, WP_000171355.1, BCERE0011_RS19950, BCERE0011_RS25715, BCERE0011_RS19485, BCERE0011_RS17245, BCERE0011_RS24045, BCERE0011_RS11285, BCERE0011_RS11305, BCERE0011_RS11290, WP_000111564.1, WP_000911292.1, WP_000406890.1, BCERE0011_RS21705, WP_000914180.1, BCERE0011_RS11100

Subsystem: Valine, leucine, and isoleucine metabolism